Pathway: Other glycan degradation - Xylella fastidiosa subsp. fastidiosa GB514
KEGG pathway xff00511
Organism: Xylella fastidiosa subsp. fastidiosa GB514 (Prokaryotes > Bacteria > other Gammaproteobacteria > Xylella)
The steps and any description are KEGG's general ones. This genome's genes are matched to them by orthology.
Class: Metabolism > Glycan biosynthesis and metabolism

## Genes
  XFLM_03575: beta-hexosaminidase [K12373; EC 3.2.1.52]
  XFLM_03580: glycoside hydrolase family protein [K01192; EC 3.2.1.25]
  XFLM_04845: Alpha-L-fucosidase [K01206; EC 3.2.1.51]
  XFLM_05660: Alpha-L-fucosidase [K01206; EC 3.2.1.51]
